# ABC transporters - Francisella tularensis subsp. mediasiatica FSC147
KEGG pathway ftm02010
Organism: Francisella tularensis subsp. mediasiatica FSC147 (Prokaryotes > Bacteria > other Gammaproteobacteria > Francisella)
Projected from a reference pathway through KEGG orthologs, so not all of it need apply to this organism.
Class: Environmental Information Processing > Membrane transport

The ATP-binding cassette (ABC) transporters form one of the largest known protein families, and are widespread in bacteria, archaea, and eukaryotes. They couple ATP hydrolysis to active transport of a wide variety of substrates such as ions, sugars, lipids, sterols, peptides, proteins, and drugs. The structure of a prokaryotic ABC transporter usually consists of three components; typically two integral membrane proteins each having six transmembrane segments, two peripheral proteins that bind and hydrolyze ATP, and a periplasmic (or lipoprotein) substrate-binding protein. Many of the genes for the three components form operons as in fact observed in many bacterial and archaeal genomes. On the other hand, in a typical eukaryotic ABC transporter, the membrane spanning protein and the ATP-binding protein are fused, forming a multi-domain protein with the membrane-spanning domain (MSD) and the nucleotide-binding domain (NBD).

## Interactions and regulation (reference wiring, genes placed by orthology)
- Key: -> activation, -| inhibition, => induced expression, =| repressed expression, --- binding, -+- dissociation, ..> indirect effect, -/- lost interaction, ... state change.
- Lipoprotein is linked to the complex of FTM_0561 [lolD] + FTM_0560 [lolC_E_F] (relation type not given)
- Putrescine is linked to the complex of potI + potG + potF + potH (relation type not given)
- Lipopolysaccharide is linked to the complex of FTM_0926 [lptB] + FTM_1333 [lptG] + FTM_1332 [lptF] (relation type not given)
- D-Methionine is linked to metIQ (relation type not given)
- Oligopeptide is linked to the complex of oppD + FTM_0184 [oppA] (relation type not given)
- Phospholipid is linked to the complex of FTM_1118 [mlaF]/FTM_0310 [mlaF] + FTM_1119 [mlaE]/FTM_0311 [mlaE] + FTM_0313 [mlaC] + FTM_1117 [mlaD]/FTM_0312 [mlaD] + FTM_0314 [mlaB] (relation type not given)

## Genes
- potF (FTM_1422): ATP-binding cassette putrescine uptake system, periplasmic protein [K11073]
- potI (FTM_0662): ATP-binding cassette putrescine uptake system, membrane protein, subunit I [K11074]
- potH (FTM_0661): ATP-binding cassette putrescine uptake system, membrane protein, subunit H [K11075]
- potG (FTM_0660): ATP-binding cassette putrescine uptake system, ATP-binding protein [K11076; EC 7.6.2.16]
- FTM_0313: conserved hypothetcial protein [K07323]
- FTM_1117: conserved hypothetical protein [K02067]
- FTM_0312: ABC transporter, periplasmic protein [K02067]
- FTM_1119: ABC-type transport system permease protein [K02066]
- FTM_0311: ABC-type transport system permease protein [K02066]
- FTM_0314: conserved hypothetical protein [K07122]
- FTM_1118: ATP-binding Cassette (ABC) superfamily protein [K02065]
- FTM_0310: ABC transporter, ATP-binding protein [K02065]
- metIQ (FTM_1293): methionine uptake transporter (MUT) family protein, membrane and periplasmic protein [K02072, K02073]
- FTM_0184: ABC-type oligopeptide transport system, periplasmic component [K15580]
- oppD (FTM_0187): peptide/opine/nickel uptake transporter (PepT) family protein [K15583]
- FTM_0560: ABC transporter, involved in lipoprotein release, permease component [K09808]
- FTM_0561: ABC transporter, ATPase component [K09810; EC 7.6.2.-]
- FTM_1332: conserved hypothetical protein [K07091]
- FTM_1333: permease YjgP/YjgQ family protein [K11720]
- FTM_0926: ABC transporter, ATP-binding protein [K06861; EC 7.5.2.5]
- msbA (FTM_0171): lipid A export permease/ATP-binding protein MsbA [K11085; EC 7.5.2.6]
- cydC (FTM_1350): ABC-type transport ATP-binding protein CydC [K16012]
- cydD (FTM_1349): ABC-type transport ATP-binding protein CydD [K16013]
